One subsystem of output_orthofinder_from_ec042 (PaulineGHG/aucomana), a genome-scale metabolic model of an organism or community that the file does not name: 8 reactions and 13 genes.

reaction | equation | compartment | EC | gene rule | PMID
enolase | 2-phospho-D-glycerate ⇌ H2O + phosphoenolpyruvate | cytosol | - | c3344 | -
pyruvate kinase I | phosphoenolpyruvate + ADP + H+ → pyruvate + ATP | cytosol | - | (c2268) or (c2071) | -
phosphoglycerate mutase 2 | 2-phospho-D-glycerate ⇌ 3-phospho-D-glycerate | cytosol | - | (c4438) or (c5482) | -
phosphoglycerate kinase | 3-phospho-D-glycerate + ATP ⇌ 3-phospho-D-glyceroyl phosphate + ADP | cytosol | - | c3504 | -
glyceraldehyde-3-phosphate dehydrogenase C | D-glyceraldehyde 3-phosphate + phosphate + NAD+ ⇌ H+ + 3-phospho-D-glyceroyl phosphate + NADH | cytosol | - | (c1843) or (c2184) | -
6-phosphofructokinase isozyme 1 | ATP + β-D-fructofuranose 6-phosphate → H+ + ADP + β-D-fructose 1,6-bisphosphate | cytosol | - | (c4867) or (c2121) | -
fructose-bisphosphate aldolase class 2 | β-D-fructose 1,6-bisphosphate ⇌ glycerone phosphate + D-glyceraldehyde 3-phosphate | cytosol | - | (c3503) or (c2623) | -
triosephosphate isomerase | D-glyceraldehyde 3-phosphate ⇌ glycerone phosphate | cytosol | - | c4871 | -

Subsystem: glycolysis IV (plant cytosol)